One subsystem of 479117.4 (emmamglass/ProbioticsAndWomensHealth), a genome-scale metabolic model of Brevibacterium ravenspurgense: 6 reactions and 8 genes.
The model file names no subsystems; reactions are grouped by the subsystem or pathway that their identifiers have in BiGG, VMH, KEGG or MetaCyc, so a group may be only a fragment of its pathway.
Gene identifiers with a prefix, such as mick:B1A86_00010600, appear to be sequence matches in KEGG and can belong to other species.

1. 3,4-Dihydroxyphenylglycolaldehyde Reductase, EC 1.1.1.1
   3,4-Dihydroxymandelaldehyde + NADH + H+ ⇌ 3,4-Dihydroxyphenylethyleneglycol + NAD  (cytosol)
   Genes: mick:B1A86_00010600 or rpa:RPA2018 or bmd:BMD_3612 or rer:RER_26460

2. 3,4-Dihydroxy-L-Phenylalanine:Oxygen 4,5-Oxidoreductase (Recyclizing), EC 1.13.11.-, 1.13.11.29
   L-Dopa + O2 → 4-(L-Alanin-3-yl)-2-hydroxy-cis,cis-muconate 6-semialdehyde + H+  (cytosol)
   Genes: mtv:RVBD_0781

3. 3-Maleylpyruvate cis-trans-isomerase, EC 5.2.1.2, 5.2.1.4
   Maleylpyruvate ⇌ 3-Fumarylpyruvate  (cytosol)
   Genes: blut:EW640_12740

4. 3-Fumarylpyruvate Fumarylhydrolase, EC 3.7.1.-, 3.7.1.20, 3.7.1.5
   3-Fumarylpyruvate + H2O → Pyruvate + H+ + Fumarate  (cytosol)
   Genes: rhb:NY08_4318

5. rxn01203, EC 4.1.2.-
   Pyruvate + 4-Oxobutanoate ⇌ 2,4-Dihydroxyhept-2-enedioate  (cytosol)
   Genes: blut:EW640_09845

6. 4-Hydroxyphenylpyruvate:oxygen oxidoreductase (decarboxylating), EC 1.2.3.13
   2 p-hydroxyphenylpyruvate + O2 → 2 4-Hydroxyphenylacetate + 2 CO2  (cytosol)

Genes: mick:B1A86_00010600, rpa:RPA2018, bmd:BMD_3612, rer:RER_26460, mtv:RVBD_0781, blut:EW640_12740, rhb:NY08_4318, blut:EW640_09845

Subsystem: Tyrosine metabolism